One subsystem of Lactobacillus plantarum strain Nizo2485 (Tjmoutinho/Lactobacillus), a genome-scale metabolic model of Lactiplantibacillus plantarum: 3 reactions and 2 genes.
The model file names no subsystems; reactions are grouped by the subsystem or pathway that their identifiers have in BiGG, VMH, KEGG or MetaCyc, so a group may be only a fragment of its pathway.

1. 1D-myo-Inositol 1-phosphate phosphohydrolase, EC 3.1.3.25
   H2O + Inositol 1-phosphate => Phosphate + L-Inositol  (cytosol)
   Genes: 1590_._204_._peg_._3286

2. 1D-myo-Inositol 4-phosphate phosphohydrolase, EC 3.1.3.25
   H2O + Inositol 4-phosphate => Phosphate + L-Inositol  (cytosol)
   Genes: 1590_._204_._peg_._3286

3. 2,4,6/3,5-Pentahydroxycyclohexanone hydro-lyase, EC 4.2.1.44
   2-Inosose => H2O + DKDI  (cytosol)
   Genes: 1590_._204_._peg_._1600

Genes: 1590_._204_._peg_._3286, 1590_._204_._peg_._1600

Subsystem: Inositol phosphate metabolism